Lysine degradation in Lactiplantibacillus plantarum
Subsystem of Lactobacillus plantarum strain NL42 (Tjmoutinho/Lactobacillus), a genome-scale metabolic model of Lactiplantibacillus plantarum. It holds 3 reactions and 2 genes.
The model file names no subsystems; reactions are grouped by the subsystem or pathway that their identifiers have in BiGG, VMH, KEGG or MetaCyc, so a group may be only a fragment of its pathway.

1. L-3-Aminobutyryl-CoA ammonia-lyase (rxn02170_c), EC 4.3.1.14
   L-3-Aminobutyryl-CoA ⇌ NH3 + H+ + Crotonyl-CoA  (cytosol)
   Genes: 1590_._146_._peg_._2383

2. 6-Amino-2-oxohexanoate cyclation (rxn02916_c)
   2-Oxo-6-aminocaproate → H2O + H+ + delta1-Piperideine-2-carboxylate  (cytosol)

3. N2-(D-1-carboxylethyl)-L-lysine:NADP+ oxidoreductase (L-lysine-forming) (rxn00314_c), EC 1.5.1.16
   H2O + NADP + Lysopine ⇌ NADPH + Pyruvate + L-Lysine + H+  (cytosol)
   Genes: 1590_._146_._peg_._463

Genes: 1590_._146_._peg_._2383, 1590_._146_._peg_._463